# Lipopolysaccharide biosynthesis - Alteromonas sp. B31-7
KEGG pathway altb00540
Organism: Alteromonas sp. B31-7 (Prokaryotes > Bacteria > other Gammaproteobacteria > Alteromonas)
The steps and any description are KEGG's general ones. This genome's genes are matched to them by orthology.
Only part of this genome's gene assignments is listed here.
Class: Metabolism > Glycan biosynthesis and metabolism

## KDO2-lipid A biosynthesis, Raetz pathway, LpxL-LpxM type (module M00060, partly present)
Step 1: UDP-N-acetyl-alpha-D-glucosamine => UDP-3-O-(3-hydroxytetradecanoyl)-N-acetylglucosamine. (3R)-3-Hydroxytetradecanoyl-[acyl-carrier protein] + UDP-N-acetyl-alpha-D-glucosamine <=> Acyl-carrier protein + UDP-3-O-(3-hydroxytetradecanoyl)-N-acetylglucosamine (R04567, EC 2.3.1.129). Catalysed by UDP-N-acetylglucosamine acyltransferase: lpxA (IUA53_15245).
Step 2: UDP-3-O-(3-hydroxytetradecanoyl)-N-acetylglucosamine => UDP-3-O-(3-hydroxytetradecanoyl)-D-glucosamine. UDP-3-O-(3-hydroxytetradecanoyl)-N-acetylglucosamine + H2O <=> UDP-3-O-(3-hydroxytetradecanoyl)-D-glucosamine + Acetate (R04587, EC 3.5.1.108). Catalysed by UDP-3-O-[3-hydroxymyristoyl] N-acetylglucosamine deacetylase: lpxC (IUA53_04880).
Step 3: UDP-3-O-(3-hydroxytetradecanoyl)-D-glucosamine => UDP-2,3-bis(3-hydroxytetradecanoyl)glucosamine. UDP-3-O-(3-hydroxytetradecanoyl)-D-glucosamine + (3R)-3-Hydroxytetradecanoyl-[acyl-carrier protein] <=> UDP-2,3-bis(3-hydroxytetradecanoyl)glucosamine + Acyl-carrier protein (R04550, EC 2.3.1.191). Catalysed by UDP-3-O-[3-hydroxymyristoyl] glucosamine N-acyltransferase: lpxD (IUA53_06615).
Step 4: UDP-2,3-bis(3-hydroxytetradecanoyl)glucosamine => Lipid X. UDP-2,3-bis(3-hydroxytetradecanoyl)glucosamine + H2O <=> UMP + Lipid X (R04549, EC 3.6.1.54). Catalysed by UDP-2,3-diacylglucosamine hydrolase: lpxH (IUA53_07275).
Step 5: UDP-2,3-bis(3-hydroxytetradecanoyl)glucosamine + Lipid X => Lipid A disaccharide. UDP-2,3-bis(3-hydroxytetradecanoyl)glucosamine + Lipid X <=> UDP + Lipid A disaccharide (R04606, EC 2.4.1.182). Catalysed by lipid-A-disaccharide synthase: lpxB (IUA53_15240).
Step 6: Lipid A disaccharide => 2,3,2'3'-Tetrakis(3-hydroxytetradecanoyl)-D-glucosaminyl-1,6-beta-D-glucosamine 1,4'-bisphosphate. Reaction R04657.
Step 7: 2,3,2'3'-Tetrakis(3-hydroxytetradecanoyl)-D-glucosaminyl-1,6-beta-D-glucosamine 1,4'-bisphosphate => 3-Deoxy-D-manno-octulosonyl-lipid IV(A). Reaction R04658.
Step 8: 3-Deoxy-D-manno-octulosonyl-lipid IV(A) => KDO2-lipid IVA. Reaction R05074.
Step 9: KDO2-lipid IVA => Lauroyl-KDO2-lipid IV(A). Dodecanoyl-[acyl-carrier protein] + KDO2-lipid IVA <=> Lauroyl-KDO2-lipid IV(A) + Acyl-carrier protein (R05146, EC 2.3.1.241). Catalysed by Kdo2-lipid IVA lauroyltransferase/acyltransferase: lpxL (IUA53_05830).
Step 10: Lauroyl-KDO2-lipid IV(A) => KDO2-lipid A. Reaction R05075.

## Further reactions
  Octadecanoyl-[acyl-carrier protein] + H. pylori KDO2-lipid IVA <=> Stearoyl-KDO2-lipid IVA + Acyl-carrier protein (R12193, EC 2.3.1.-). Catalysed by Kdo2-lipid IVA lauroyltransferase/acyltransferase: lpxL.
